One subsystem of GCA_003269275.1 (dienerlab/2026_strain_course), a genome-scale metabolic model of an organism or community that the file does not name: 6 reactions and 1 gene.

1. alanine racemase, EC 5.1.1.10, 5.1.1.1
   L-Alanine <-> D-Alanine  (cytosol)
   Genes: QLTS01000002_1_200

2. glutamine racemase, EC 5.1.1.10, 5.1.1.1
   L-Glutamine <-> D-Glutamine  (cytosol)
   Genes: QLTS01000002_1_200

3. serine racemase, EC 5.1.1.10, 5.1.1.1
   L-Serine <-> D-Serine  (cytosol)
   Genes: QLTS01000002_1_200

4. ornithine racemase, EC 5.1.1.10, 5.1.1.1
   Ornithine <-> D-Ornithine  (cytosol)
   Genes: QLTS01000002_1_200

5. 2-Amino-3-mercaptopropionic acid racemase, EC 5.1.1.10, 5.1.1.1
   L-Cysteine <-> D-Cysteine  (cytosol)
   Genes: QLTS01000002_1_200

6. amino-acid racemase, EC 5.1.1.10, 5.1.1.1
   L-Amino acid <-> D-Amino acid  (cytosol)
   Genes: QLTS01000002_1_200

Subsystem: PWY-8072